Pathway: Biosynthesis of cofactors - Polaromonas sp. JS666 (part 2 of 2)
KEGG pathway pol01240
Organism: Polaromonas sp. JS666 (Prokaryotes > Bacteria > Betaproteobacteria > Polaromonas)
Derived from the reference map by orthology, which does not show that the pathway is active here.

Heme biosynthesis, plants and bacteria, glutamate => heme (module M00121, partly present)
9) Protoporphyrinogen IX => Protoporphyrin. Protoporphyrinogen IX + 3 Acceptor <=> Protoporphyrin + 3 Reduced acceptor (R12605, EC 1.3.99.-). Catalysed by protoporphyrinogen IX oxidase: Bpro_0246.
10) Protoporphyrin => Heme. Protoporphyrin + Fe2+ <=> Heme + 2 H+ (R00310, EC 4.98.1.1). Catalysed by protoporphyrin/coproporphyrin ferrochelatase: Bpro_2013.

Pimeloyl-ACP biosynthesis, BioC-BioH pathway, malonyl-ACP => pimeloyl-ACP (module M00572, partly present)
1) Malonyl-[acyl-carrier protein] => Malonyl-[acp] methyl ester. S-Adenosyl-L-methionine + Malonyl-[acyl-carrier protein] <=> S-Adenosyl-L-homocysteine + Malonyl-[acp] methyl ester (R09543, EC 2.1.1.197). Catalysed by malonyl-CoA O-methyltransferase: Bpro_1243.
2) Malonyl-[acp] methyl ester => 3-Ketoglutaryl-[acp] methyl ester. Malonyl-[acp] methyl ester + Malonyl-[acyl-carrier protein] <=> 3-Ketoglutaryl-[acp] methyl ester + CO2 + Acyl-carrier protein (R10115, EC 2.3.1.179). Catalysed by 3-oxoacyl-[acyl-carrier-protein] synthase II: Bpro_3645.
3) 3-Ketoglutaryl-[acp] methyl ester => 3-Hydroxyglutaryl-[acp] methyl ester. 3-Ketoglutaryl-[acp] methyl ester + NADPH + H+ <=> 3-Hydroxyglutaryl-[acp] methyl ester + NADP+ (R10116, EC 1.1.1.100). Catalysed by 3-oxoacyl-[acyl-carrier protein] reductase: Bpro_0092, Bpro_0346, Bpro_2289, Bpro_3307, Bpro_3647, Bpro_3788, Bpro_3876, Bpro_3969, Bpro_4767.
4) 3-Hydroxyglutaryl-[acp] methyl ester => Enoylglutaryl-[acp] methyl ester. 3-Hydroxyglutaryl-[acp] methyl ester <=> Enoylglutaryl-[acp] methyl ester + H2O (R10117, EC 4.2.1.59). Catalysed by 3-hydroxyacyl-[acyl-carrier-protein] dehydratase: Bpro_2684, Bpro_3298.
5) Enoylglutaryl-[acp] methyl ester => Glutaryl-[acp] methyl ester. Enoylglutaryl-[acp] methyl ester + NADPH + H+ <=> Glutaryl-[acp] methyl ester + NADP+ (R10118, EC 1.3.1.10). Catalysed by enoyl-[acyl-carrier protein] reductase I: Bpro_2419.
6) Glutaryl-[acp] methyl ester => 3-Ketopimeloyl-[acp] methyl ester. Glutaryl-[acp] methyl ester + Malonyl-[acyl-carrier protein] <=> 3-Ketopimeloyl-[acp] methyl ester + CO2 + Acyl-carrier protein (R10119, EC 2.3.1.179). Catalysed by 3-oxoacyl-[acyl-carrier-protein] synthase II: Bpro_3645.
7) 3-Ketopimeloyl-[acp] methyl ester => 3-Hydroxypimeloyl-[acp] methyl ester. 3-Ketopimeloyl-[acp] methyl ester + NADPH + H+ <=> 3-Hydroxypimeloyl-[acp] methyl ester + NADP+ (R10120, EC 1.1.1.100). Catalysed by 3-oxoacyl-[acyl-carrier protein] reductase: Bpro_0092, Bpro_0346, Bpro_2289, Bpro_3307, Bpro_3647, Bpro_3788, Bpro_3876, Bpro_3969, Bpro_4767.
8) 3-Hydroxypimeloyl-[acp] methyl ester => Enoylpimeloyl-[acp] methyl ester. 3-Hydroxypimeloyl-[acp] methyl ester <=> Enoylpimeloyl-[acp] methyl ester + H2O (R10121, EC 4.2.1.59). Catalysed by 3-hydroxyacyl-[acyl-carrier-protein] dehydratase: Bpro_2684, Bpro_3298.
9) Enoylpimeloyl-[acp] methyl ester => Pimeloyl-[acyl-carrier protein] methyl ester. Enoylpimeloyl-[acp] methyl ester + NADPH + H+ <=> Pimeloyl-[acyl-carrier protein] methyl ester + NADP+ (R10122, EC 1.3.1.10). Catalysed by enoyl-[acyl-carrier protein] reductase I: Bpro_2419.
10) Pimeloyl-[acyl-carrier protein] methyl ester => Pimeloyl-[acyl-carrier protein]. Reaction R09725. No gene is listed for this step.

Cobalamin biosynthesis, aerobic, uroporphyrinogen III => precorrin 2 => cobyrinate a,c-diamide (module M00925, partly present)
1) Uroporphyrinogen III => Precorrin 2. Reaction R03194 (Bpro_2765, Bpro_3281), as in step 1 of module M00924.
2) Precorrin 2 => Precorrin 3A. S-Adenosyl-L-methionine + Precorrin 2 <=> S-Adenosyl-L-homocysteine + Precorrin 3A + H+ (R03948, EC 2.1.1.130). Catalysed by precorrin-2/cobalt-factor-2 C20-methyltransferase: Bpro_2774.
3) Precorrin 3A => Precorrin 3B. Reaction R05217. No gene is listed for this step.
4) Precorrin 3B => Precorrin 4. S-Adenosyl-L-methionine + Precorrin 3B <=> S-Adenosyl-L-homocysteine + Precorrin 4 (R05180, EC 2.1.1.131). Catalysed by precorrin-3B C17-methyltransferase / cobalt-factor III methyltransferase: Bpro_2767.
5) Precorrin 4 => Precorrin 5. S-Adenosyl-L-methionine + Precorrin 4 <=> S-Adenosyl-L-homocysteine + Precorrin 5 (R05181, EC 2.1.1.133). Catalysed by precorrin-4/cobalt-precorrin-4 C11-methyltransferase: Bpro_2779.
6) Precorrin 5 => Precorrin 6X. Reaction R05219. No gene is listed for this step.
7) Precorrin 6X => Precorrin 6Y. Reaction R05150. No gene is listed for this step.
8) Precorrin 6Y => Precorrin 8X. 2 S-Adenosyl-L-methionine + Precorrin 6Y <=> 2 S-Adenosyl-L-homocysteine + Precorrin 8X + CO2 (R05149, EC 2.1.1.132). Catalysed by precorrin-6B C5,15-methyltransferase / cobalt-precorrin-6B C5,C15-methyltransferase: Bpro_2775.
9) Precorrin 8X <=> Hydrogenobyrinate (R05177, EC 5.4.99.61). Catalysed by precorrin-8X/cobalt-precorrin-8 methylmutase: Bpro_2777.
10) Hydrogenobyrinate => Hydrogenobyrinate a,c diamide. Hydrogenobyrinate + 2 L-Glutamine + 2 ATP + 2 H2O <=> Hydrogenobyrinate a,c diamide + 2 Orthophosphate + 2 L-Glutamate + 2 ADP (R05224, EC 6.3.5.9). Catalysed by cobyrinic acid a,c-diamide synthase: Bpro_2785.
11) Hydrogenobyrinate a,c diamide => Cob(II)yrinate a,c diamide. Hydrogenobyrinate a,c diamide + Cobalt ion + ATP + H2O <=> Cob(II)yrinate a,c diamide + Orthophosphate + ADP + H+ (R05227, EC 6.6.1.2). Catalysed by cobaltochelatase CobS: Bpro_5079, Bpro_5501; cobaltochelatase CobT: Bpro_5495.

NAD biosynthesis, tryptophan => quinolinate => NAD (module M00912, partly present)
1) L-Tryptophan => L-Formylkynurenine. L-Tryptophan + Oxygen <=> L-Formylkynurenine (R00678, EC 1.13.11.11). Catalysed by tryptophan 2,3-dioxygenase: Bpro_3590.
2) L-Formylkynurenine => L-Kynurenine. L-Formylkynurenine + H2O <=> Formate + L-Kynurenine (R01959, EC 3.5.1.9). Catalysed by arylformamidase: Bpro_1716; arylformamidase: Bpro_3588.
3) L-Kynurenine => 3-Hydroxy-L-kynurenine. Reaction R01960. No gene is listed for this step.
4) 3-Hydroxy-L-kynurenine => 3-Hydroxyanthranilate. 3-Hydroxy-L-kynurenine + H2O <=> 3-Hydroxyanthranilate + L-Alanine (R02668, EC 3.7.1.3). Catalysed by kynureninase: Bpro_3589.
5) 3-Hydroxyanthranilate => 2-Amino-3-carboxymuconate semialdehyde. 3-Hydroxyanthranilate + Oxygen <=> 2-Amino-3-carboxymuconate semialdehyde (R02665, EC 1.13.11.6). Catalysed by 3-hydroxyanthranilate 3,4-dioxygenase: Bpro_5139.
6) 2-Amino-3-carboxymuconate semialdehyde => Quinolinate. Quinolinate + H2O <=> 2-Amino-3-carboxymuconate semialdehyde (R04293). Non-enzymatic.
7) Quinolinate => Nicotinate D-ribonucleotide. Reaction R03348 (Bpro_0902), as in step 3 of module M00115.
8) Nicotinate D-ribonucleotide => Deamino-NAD+. Reaction R03005 (Bpro_1971), as in step 4 of module M00115.
9) Deamino-NAD+ => NAD+. Reaction R00257 (Bpro_2309), as in step 5 of module M00115.

De novo pyrimidine biosynthesis, glutamine (+ PRPP) => UMP (module M00051, partly present)
1) L-Glutamine => Carbamoyl phosphate. 2 ATP + L-Glutamine + HCO3- + H2O <=> 2 ADP + Orthophosphate + L-Glutamate + Carbamoyl phosphate (R00575, EC 6.3.5.5). Catalysed by carbamoyl-phosphate synthase large subunit: Bpro_2678; carbamoyl-phosphate synthase small subunit: Bpro_2679.
2) Carbamoyl phosphate => N-Carbamoyl-L-aspartate. Carbamoyl phosphate + L-Aspartate <=> Orthophosphate + N-Carbamoyl-L-aspartate (R01397, EC 2.1.3.2). Catalysed by aspartate carbamoyltransferase catalytic subunit: Bpro_1145.
3) N-Carbamoyl-L-aspartate => (S)-Dihydroorotate. (S)-Dihydroorotate + H2O <=> N-Carbamoyl-L-aspartate (R01993, EC 3.5.2.3). Catalysed by dihydroorotase: Bpro_1024, Bpro_1146.
4) (S)-Dihydroorotate => Orotate. (S)-Dihydroorotate + Quinone <=> Orotate + Hydroquinone (R01868, EC 1.3.5.2). Catalysed by dihydroorotate dehydrogenase: Bpro_2858.
5) Orotate + 5-Phospho-alpha-D-ribose 1-diphosphate => Orotidine 5'-phosphate. Orotidine 5'-phosphate + Diphosphate <=> Orotate + 5-Phospho-alpha-D-ribose 1-diphosphate (R01870, EC 2.4.2.10). Catalysed by orotate phosphoribosyltransferase: Bpro_0217.
6) Orotidine 5'-phosphate => UMP. Orotidine 5'-phosphate <=> UMP + CO2 (R00965, EC 4.1.1.23). Catalysed by orotidine-5'-phosphate decarboxylase: Bpro_4616.

Thiamine biosynthesis, prokaryotes, AIR (+ DXP/glycine) => TMP/TPP (module M00895, partly present)
1) Sulfur-carrier protein => Adenylyl-[sulfur-carrier protein]. Reaction R07459. No gene is listed for this step.
2) Adenylyl-[sulfur-carrier protein] => Thiocarboxy-[sulfur-carrier protein]. Reaction R07461. No gene is listed for this step.
3) New starting compound: Glycine => Iminoglycine. Glycine + Oxygen <=> Iminoglycine + Hydrogen peroxide (R07463, EC 1.4.3.19). Catalysed by glycine oxidase: Bpro_0038.
4) 1-Deoxy-D-xylulose 5-phosphate + Iminoglycine + Thiocarboxy-[sulfur-carrier protein] => 2-[(2R,5Z)-2-Carboxy-4-methylthiazol-5(2H)-ylidene]ethyl phosphate. 1-Deoxy-D-xylulose 5-phosphate + Iminoglycine + Thiocarboxy-[sulfur-carrier protein] <=> 2-[(2R,5Z)-2-Carboxy-4-methylthiazol-5(2H)-ylidene]ethyl phosphate + Sulfur-carrier protein + 2 H2O (R10247, EC 2.8.1.10). Catalysed by thiazole synthase: Bpro_0040.
5) 2-[(2R,5Z)-2-Carboxy-4-methylthiazol-5(2H)-ylidene]ethyl phosphate => 2-(2-Carboxy-4-methylthiazol-5-yl)ethyl phosphate. Reaction R09977. No gene is listed for this step.
6) New starting compound: Aminoimidazole ribotide => 4-Amino-2-methyl-5-(phosphooxymethyl)pyrimidine. Aminoimidazole ribotide + S-Adenosyl-L-methionine <=> 4-Amino-2-methyl-5-(phosphooxymethyl)pyrimidine + 5'-Deoxyadenosine + L-Methionine + Formate + CO (R03472, EC 4.1.99.17). Catalysed by phosphomethylpyrimidine synthase: Bpro_0037.
7) 4-Amino-2-methyl-5-(phosphooxymethyl)pyrimidine => 4-Amino-5-hydroxymethyl-2-methylpyrimidine diphosphate. ATP + 4-Amino-2-methyl-5-(phosphooxymethyl)pyrimidine <=> ADP + 4-Amino-5-hydroxymethyl-2-methylpyrimidine diphosphate (R04509, EC 2.7.4.7). Catalysed by hydroxymethylpyrimidine/phosphomethylpyrimidine kinase: Bpro_1134, Bpro_2331.
8) 4-Amino-5-hydroxymethyl-2-methylpyrimidine diphosphate + 2-(2-Carboxy-4-methylthiazol-5-yl)ethyl phosphate => Thiamin monophosphate. 4-Amino-5-hydroxymethyl-2-methylpyrimidine diphosphate + 2-(2-Carboxy-4-methylthiazol-5-yl)ethyl phosphate <=> Thiamin monophosphate + Diphosphate + CO2 (R10712, EC 2.5.1.3). Catalysed by thiamine-phosphate pyrophosphorylase: Bpro_0041.
9) Thiamin monophosphate => Thiamin diphosphate. ATP + Thiamin monophosphate <=> ADP + Thiamin diphosphate (R00617, EC 2.7.4.16). Catalysed by thiamine-monophosphate kinase: Bpro_4471.

Ubiquinone biosynthesis, prokaryotes, chorismate (+ polyprenyl-PP) => ubiquinol (module M00117, partly present)
1) Chorismate <=> 4-Hydroxybenzoate. Reaction R01302. No gene is listed for this step.
2) 4-Hydroxybenzoate + all-trans-Polyprenyl diphosphate => 4-Hydroxy-3-polyprenylbenzoate. all-trans-Polyprenyl diphosphate + 4-Hydroxybenzoate <=> 4-Hydroxy-3-polyprenylbenzoate + Diphosphate (R05000, EC 2.5.1.39). Catalysed by 4-hydroxybenzoate polyprenyltransferase: Bpro_0474.
3) 4-Hydroxy-3-polyprenylbenzoate => 2-Polyprenylphenol. Reaction R04985. No gene is listed for this step.
4) 2-Polyprenylphenol => 2-Polyprenyl-6-hydroxyphenol. Reaction R08768. No gene is listed for this step.
5) 2-Polyprenyl-6-hydroxyphenol => 2-Polyprenyl-6-methoxyphenol. 2-Polyprenyl-6-hydroxyphenol + S-Adenosyl-L-methionine <=> 2-Polyprenyl-6-methoxyphenol + S-Adenosyl-L-homocysteine (R08769, EC 2.1.1.222). Catalysed by 2-polyprenyl-6-hydroxyphenyl methylase / 3-demethylubiquinone-9 3-methyltransferase: Bpro_1797.
6) 2-Polyprenyl-6-methoxyphenol => 2-Methoxy-6-all-trans-polyprenyl-1,4-benzoquinol. Reaction R12658. No gene is listed for this step.
7) 2-Methoxy-6-all-trans-polyprenyl-1,4-benzoquinol => 5-Methoxy-2-methyl-3-(all-trans-polyprenyl)benzene-1,4-diol. S-Adenosyl-L-methionine + 2-Methoxy-6-all-trans-polyprenyl-1,4-benzoquinol <=> S-Adenosyl-L-homocysteine + 5-Methoxy-2-methyl-3-(all-trans-polyprenyl)benzene-1,4-diol (R09737, EC 2.1.1.201). Catalysed by demethylmenaquinone methyltransferase / 2-methoxy-6-polyprenyl-1,4-benzoquinol methylase: Bpro_0860, Bpro_3308.
8) 5-Methoxy-2-methyl-3-(all-trans-polyprenyl)benzene-1,4-diol => 3-Demethylubiquinol. 5-Methoxy-2-methyl-3-(all-trans-polyprenyl)benzene-1,4-diol + Reduced acceptor + Oxygen <=> 3-Demethylubiquinol + Acceptor + H2O (R12067, EC 1.14.99.60). Catalysed by 3-demethoxyubiquinol 3-hydroxylase: Bpro_0745.
9) 3-Demethylubiquinol => Ubiquinol. S-Adenosyl-L-methionine + 3-Demethylubiquinol <=> S-Adenosyl-L-homocysteine + Ubiquinol (R12657, EC 2.1.1.64). Catalysed by 2-polyprenyl-6-hydroxyphenyl methylase / 3-demethylubiquinone-9 3-methyltransferase: Bpro_1797.

Pyridoxal phosphate biosynthesis, erythrose-4P => pyridoxal-P (module M00124, partly present)
1) D-Erythrose 4-phosphate <=> 4-Phospho-D-erythronate. Reaction R01825. No gene is listed for this step.
2) 4-Phospho-D-erythronate <=> 2-Oxo-3-hydroxy-4-phosphobutanoate. Reaction R04210. No gene is listed for this step.
3) 2-Oxo-3-hydroxy-4-phosphobutanoate <=> O-Phospho-4-hydroxy-L-threonine. O-Phospho-4-hydroxy-L-threonine + 2-Oxoglutarate <=> 2-Oxo-3-hydroxy-4-phosphobutanoate + L-Glutamate (R05085, EC 2.6.1.52). Catalysed by phosphoserine aminotransferase: Bpro_1793.
4) O-Phospho-4-hydroxy-L-threonine => 2-Amino-3-oxo-4-phosphonooxybutyrate. O-Phospho-4-hydroxy-L-threonine + NAD+ <=> 2-Amino-3-oxo-4-phosphonooxybutyrate + NADH + H+ (R05681, EC 1.1.1.262). Catalysed by 4-hydroxythreonine-4-phosphate dehydrogenase: Bpro_0819, Bpro_2835.
5) 2-Amino-3-oxo-4-phosphonooxybutyrate => 3-Amino-2-oxopropyl phosphate. 2-Amino-3-oxo-4-phosphonooxybutyrate <=> 3-Amino-2-oxopropyl phosphate + CO2 (R07406, EC 1.1.1.262). Catalysed by 4-hydroxythreonine-4-phosphate dehydrogenase: Bpro_0819, Bpro_2835.
6) 3-Amino-2-oxopropyl phosphate => Pyridoxine phosphate. 3-Amino-2-oxopropyl phosphate + 1-Deoxy-D-xylulose 5-phosphate <=> Pyridoxine phosphate + Orthophosphate + 2 H2O (R05838, EC 2.6.99.2). Catalysed by pyridoxine 5-phosphate synthase: Bpro_3632.
7) Pyridoxine phosphate => Pyridoxal phosphate. Pyridoxine phosphate + Oxygen <=> Hydrogen peroxide + Pyridoxal phosphate (R00278, EC 1.4.3.5). Catalysed by pyridoxamine 5'-phosphate oxidase: Bpro_3559.

C1-unit interconversion, prokaryotes (module M00140, partly present)
1) Tetrahydrofolate => 5,10-Methylenetetrahydrofolate. 5,10-Methylenetetrahydrofolate + Glycine + H2O <=> Tetrahydrofolate + L-Serine (R00945, EC 2.1.2.1). Catalysed by glycine hydroxymethyltransferase: Bpro_2874.
2) 5,10-Methylenetetrahydrofolate <=> 5,10-Methenyltetrahydrofolate. 5,10-Methylenetetrahydrofolate + NADP+ <=> 5,10-Methenyltetrahydrofolate + NADPH (R01220, EC 1.5.1.5). Catalysed by methylenetetrahydrofolate dehydrogenase (NADP+) / methenyltetrahydrofolate cyclohydrolase: Bpro_2675.
3) 5,10-Methenyltetrahydrofolate <=> 10-Formyltetrahydrofolate. 5,10-Methenyltetrahydrofolate + H2O <=> 10-Formyltetrahydrofolate + H+ (R01655, EC 3.5.4.9). Catalysed by methylenetetrahydrofolate dehydrogenase (NADP+) / methenyltetrahydrofolate cyclohydrolase: Bpro_2675.
4) 10-Formyltetrahydrofolate => Tetrahydrofolate. Reaction R00943. No gene is listed for this step.

Further reactions
  1,4-Dihydroxy-2-naphthoyl-CoA => 1,4-Dihydroxy-2-naphthoate. 1,4-Dihydroxy-2-naphthoyl-CoA + H2O <=> 1,4-Dihydroxy-2-naphthoate + CoA (R07262, EC 3.1.2.28). Catalysed by 1,4-dihydroxy-2-naphthoyl-CoA hydrolase: Bpro_0114.
  Demethylmenaquinol => Menaquinol. Demethylmenaquinol + S-Adenosyl-L-methionine <=> Menaquinol + S-Adenosyl-L-homocysteine (R09736, EC 2.1.1.163). Catalysed by demethylmenaquinone methyltransferase / 2-methoxy-6-polyprenyl-1,4-benzoquinol methylase: Bpro_0860, Bpro_3308.
  Coproporphyrin III => Fe-coproporphyrin III. Fe-coproporphyrin III + 2 H+ <=> Coproporphyrin III + Fe2+ (R11329, EC 4.99.1.9). Catalysed by protoporphyrin/coproporphyrin ferrochelatase: Bpro_2013.
  D-Glucose 1-phosphate => UDP-glucose. UTP + D-Glucose 1-phosphate <=> Diphosphate + UDP-glucose (R00289, EC 2.7.7.9). Catalysed by UTP--glucose-1-phosphate uridylyltransferase: Bpro_3723.
  L-Gulonate => L-Gulono-1,4-lactone. L-Gulono-1,4-lactone + H2O <=> L-Gulonate (R02933, EC 3.1.1.17). Catalysed by gluconolactonase: Bpro_4512.
  3-Aminopropanal => beta-Alanine. 3-Aminopropanal + NAD+ + H2O <=> beta-Alanine + NADH + H+ (R00904, EC 1.2.1.3). Catalysed by aldehyde dehydrogenase (NAD+): Bpro_0055, Bpro_0091, Bpro_2290, Bpro_2450, Bpro_5303.
  8-Amino-7-(carboxyamino)nonanoate => Dethiobiotin. 8-Amino-7-(carboxyamino)nonanoate + ATP <=> Dethiobiotin + ADP + Orthophosphate (R12934, EC 6.3.3.3). Catalysed by dethiobiotin synthetase: Bpro_0899.
  Chorismate => 4-Amino-4-deoxychorismate. Chorismate + L-Glutamine <=> 4-Amino-4-deoxychorismate + L-Glutamate (R01716, EC 2.6.1.85). Catalysed by para-aminobenzoate synthetase / 4-amino-4-deoxychorismate lyase: Bpro_0904.
  4-Amino-4-deoxychorismate => 4-Aminobenzoate. 4-Amino-4-deoxychorismate <=> 4-Aminobenzoate + Pyruvate (R05553, EC 4.1.3.38). Catalysed by para-aminobenzoate synthetase / 4-amino-4-deoxychorismate lyase: Bpro_0904.
  Phylloquinone => Phylloquinol. Phylloquinone + NADH + H+ <=> Phylloquinol + NAD+ (R03816, EC 1.6.5.2). Catalysed by NAD(P)H dehydrogenase (quinone): Bpro_2899.
  Heme => Heme O. Heme + H2O + trans,trans-Farnesyl diphosphate <=> Heme O + Diphosphate (R07411, EC 2.5.1.141). Catalysed by heme o synthase: Bpro_1254.
  Heme O => Heme A. Heme O + H2O + 2 Acceptor <=> Heme A + 2 Reduced acceptor (R07412, EC 1.17.99.9). Catalysed by heme a synthase: Bpro_1253.
  GTP => 7,8-Dihydroneopterin 3'-triphosphate. GTP + H2O <=> 7,8-Dihydroneopterin 3'-triphosphate + Formate (R00424, EC 3.5.4.16). Catalysed by GTP cyclohydrolase IA: Bpro_0869.
  7,8-Dihydroneopterin 3'-triphosphate => 6-Pyruvoyltetrahydropterin. 7,8-Dihydroneopterin 3'-triphosphate <=> 6-Pyruvoyltetrahydropterin + Triphosphate (R04286, EC 4.2.3.12). Catalysed by 6-pyruvoyltetrahydropterin/6-carboxytetrahydropterin synthase: Bpro_1495.
  4-Methyl-5-(2-phosphooxyethyl)thiazole + 4-Amino-5-hydroxymethyl-2-methylpyrimidine diphosphate => Thiamin monophosphate. 4-Amino-5-hydroxymethyl-2-methylpyrimidine diphosphate + 4-Methyl-5-(2-phosphooxyethyl)thiazole <=> Diphosphate + Thiamin monophosphate (R03223, EC 2.5.1.3). Catalysed by thiamine-phosphate pyrophosphorylase: Bpro_0041.
  Menaquinone => Menaquinol. Menaquinone + H+ + NADH <=> Menaquinol + NAD+ (R02964, EC 1.6.5.2). Catalysed by NAD(P)H dehydrogenase (quinone): Bpro_2899.
  NAD+ => NADP+. ATP + NAD+ <=> ADP + NADP+ (R00104, EC 2.7.1.23). Catalysed by NAD+ kinase: Bpro_1302.
  Dihydrofolate <=> Folate. Dihydrofolate + NAD+ <=> Folate + NADH + H+ (R02235, EC 1.5.1.3). Catalysed by dihydrofolate reductase: Bpro_1822.
  Folate => Tetrahydrofolate. Tetrahydrofolate + 2 NAD+ <=> Folate + 2 NADH + 2 H+ (R00937, EC 1.5.1.3). Catalysed by dihydrofolate reductase: Bpro_1822.
  Tetrahydrofolate <=> THF-L-glutamate. ATP + Tetrahydrofolate + L-Glutamate <=> ADP + Orthophosphate + THF-L-glutamate (R00942, EC 6.3.2.17). Catalysed by dihydrofolate synthase / folylpolyglutamate synthase: Bpro_1604.
  Folate => Tetrahydrofolate. Tetrahydrofolate + 2 NADP+ <=> Folate + 2 NADPH + 2 H+ (R00940, EC 1.5.1.3). Catalysed by dihydrofolate reductase: Bpro_1822.
  Dihydrofolate <=> Folate. Dihydrofolate + NADP+ <=> Folate + NADPH + H+ (R02236, EC 1.5.1.3). Catalysed by dihydrofolate reductase: Bpro_1822.
  4-Amino-5-hydroxymethyl-2-methylpyrimidine => 4-Amino-2-methyl-5-(phosphooxymethyl)pyrimidine. ATP + 4-Amino-5-hydroxymethyl-2-methylpyrimidine <=> ADP + 4-Amino-2-methyl-5-(phosphooxymethyl)pyrimidine (R03471, EC 2.7.1.49). Catalysed by hydroxymethylpyrimidine/phosphomethylpyrimidine kinase: Bpro_1134, Bpro_2331.
  Enzyme N6-(dihydrolipoyl)lysine <=> Enzyme N6-(lipoyl)lysine. Enzyme N6-(dihydrolipoyl)lysine + NAD+ <=> Enzyme N6-(lipoyl)lysine + NADH + H+ (R07618, EC 1.8.1.4). Catalysed by dihydrolipoyl dehydrogenase: Bpro_2622, Bpro_2669.
  L-Methionine => S-Adenosyl-L-methionine. Orthophosphate + Diphosphate + S-Adenosyl-L-methionine <=> ATP + L-Methionine + H2O (R00177, EC 2.5.1.6). Catalysed by S-adenosylmethionine synthetase: Bpro_0767.
  Nicotinate => Nicotinate D-ribonucleotide. Nicotinate D-ribonucleotide + Diphosphate + ADP + Orthophosphate <=> Nicotinate + 5-Phospho-alpha-D-ribose 1-diphosphate + ATP + H2O + H+ (R01724, EC 6.3.4.21). Catalysed by nicotinate phosphoribosyltransferase: Bpro_3080.
  Cob(I)alamin => Cobamide coenzyme. ATP + Cob(I)alamin <=> Triphosphate + Cobamide coenzyme (R01492, EC 2.5.1.17). Catalysed by cob(I)alamin adenosyltransferase: Bpro_0113; cob(I)alamin adenosyltransferase: Bpro_2764.
  3-(4-Hydroxyphenyl)pyruvate => Homogentisate. 3-(4-Hydroxyphenyl)pyruvate + Oxygen <=> Homogentisate + CO2 (R02521, EC 1.13.11.27). Catalysed by 4-hydroxyphenylpyruvate dioxygenase: Bpro_1853, Bpro_4213.
  L-Cysteine => [Enzyme]-S-sulfanylcysteine. [Enzyme]-cysteine + L-Cysteine <=> [Enzyme]-S-sulfanylcysteine + L-Alanine (R07460, EC 2.8.1.7). Catalysed by cysteine desulfurase: Bpro_2178.
  Reduced FMN => Dimethylbenzimidazole. Reduced FMN + Oxygen <=> Dimethylbenzimidazole + D-Erythrose 4-phosphate + H2O (R09083, EC 1.13.11.79). Catalysed by 5,6-dimethylbenzimidazole synthase: Bpro_2763.
  7,8-Dihydrobiopterin => Tetrahydrobiopterin. Tetrahydrobiopterin + NADP+ <=> 7,8-Dihydrobiopterin + NADPH + H+ (R11765, EC 1.5.1.3). Catalysed by dihydrofolate reductase: Bpro_1822.
  THF-polyglutamate <=> THF-polyglutamate. ATP + THF-polyglutamate(n) + L-Glutamate <=> ADP + Orthophosphate + THF-polyglutamate(n+1) (R04241, EC 6.3.2.17). Catalysed by dihydrofolate synthase / folylpolyglutamate synthase: Bpro_1604.

Modules complete in this genome
  Riboflavin biosynthesis, plants and bacteria, GTP => riboflavin/FMN/FAD (M00125)
  Tetrahydrofolate biosynthesis, GTP => THF (M00126)
  Adenine ribonucleotide biosynthesis, IMP => ADP,ATP (M00049)
  Pyrimidine ribonucleotide biosynthesis, UMP => UDP/UTP,CDP/CTP (M00052)
  NAD biosynthesis, aspartate => quinolinate => NAD (M00115)
  Glutathione biosynthesis, glutamate => glutathione (M00118)
  Pantothenate biosynthesis, valine/L-aspartate => pantothenate (M00119)
  Coenzyme A biosynthesis, pantothenate => CoA (M00120)
  Cobalamin biosynthesis, cobyrinate a,c-diamide => cobalamin (M00122)
  Biotin biosynthesis, pimeloyl-ACP/CoA => biotin (M00123)
  Lipoic acid biosynthesis, plants and bacteria, octanoyl-ACP => dihydrolipoyl-E2/H (M00881)
  Molybdenum cofactor biosynthesis, GTP => molybdenum cofactor (M00880)
